Purine and Pyrimidine Biosynthesis in an organism or community that the file does not name
Subsystem of iEC1364_W_p_coumarate (ivanmm25/FLYCOP_tools), a genome-scale metabolic model of an organism or community that the file does not name. It holds 25 reactions and 22 genes.
The model file names no subsystems; reactions are grouped by the subsystem or pathway that their identifiers have in BiGG, VMH, KEGG or MetaCyc, so a group may be only a fragment of its pathway.

reaction | equation | compartment | EC | gene rule | PMID
AIRC3: Phosphoribosylaminoimidazole carboxylase (mutase rxn) | 5-amino-1-(5-phospho-D-ribosyl)imidazole-4-carboxylate <-> 5-phosphoribosyl-5-carboxyaminoimidazole | cytosol | 5.4.99.18 | ECW_m0594 | -
ASPCT: Aspartate carbamoyltransferase | L-Aspartate + Carbamoyl phosphate -> Phosphate + H+ + N-Carbamoyl-L-aspartate | cytosol | 2.1.3.2 | (ECW_m4606 and ECW_m4607) or ECW_m4607 | -
DHORTS: Dihydroorotase | H2O + (S)-Dihydroorotate <-> H+ + N-Carbamoyl-L-aspartate | cytosol | 3.5.2.3 | ECW_m1169 | -
DHORD2: Dihydoorotic acid dehydrogenase (quinone8) | Ubiquinone-8 + (S)-Dihydroorotate -> Ubiquinol-8 + Orotate | cytosol | - | ECW_m1055 | -
ORPT: Orotate phosphoribosyltransferase | Diphosphate + Orotidine 5'-phosphate <-> 5-Phospho-alpha-D-ribose 1-diphosphate + Orotate | cytosol | 2.4.2.10 | ECW_m3918 | -
GLUPRT: Glutamine phosphoribosyldiphosphate amidotransferase | H2O + L-Glutamine + 5-Phospho-alpha-D-ribose 1-diphosphate -> L-Glutamate + Diphosphate + 5-Phospho-beta-D-ribosylamine | cytosol | 2.4.2.14 | ECW_m2501 | -
PRAGSr: Phosphoribosylglycinamide synthase | Glycine + ATP + 5-Phospho-beta-D-ribosylamine <-> ADP + Phosphate + H+ + N1-(5-Phospho-D-ribosyl)glycinamide | cytosol | 6.3.4.13 | ECW_m4365 | -
GARFT: Phosphoribosylglycinamide formyltransferase | 10-Formyltetrahydrofolate + N1-(5-Phospho-D-ribosyl)glycinamide <-> H+ + 5,6,7,8-Tetrahydrofolate + N2-Formyl-N1-(5-phospho-D-ribosyl)glycinamide | cytosol | 2.1.2.2 | ECW_m2723 | -
PRFGS: Phosphoribosylformylglycinamidine synthase | H2O + L-Glutamine + ATP + N2-Formyl-N1-(5-phospho-D-ribosyl)glycinamide -> ADP + Phosphate + L-Glutamate + H+ + 2-(Formamido)-N1-(5-phospho-D-ribosyl)acetamidine | cytosol | 6.3.5.3 | ECW_m2785 | -
PRAIS: Phosphoribosylaminoimidazole synthase | ATP + 2-(Formamido)-N1-(5-phospho-D-ribosyl)acetamidine -> ADP + Phosphate + 2 H+ + 5-amino-1-(5-phospho-D-ribosyl)imidazole | cytosol | 6.3.3.1 | ECW_m2722 | -
AIRC2: Phosphoribosylaminoimidazole carboxylase | ATP + Bicarbonate + 5-amino-1-(5-phospho-D-ribosyl)imidazole -> ADP + Phosphate + H+ + 5-phosphoribosyl-5-carboxyaminoimidazole | cytosol | 6.3.4.18 | ECW_m0593 | -
AICART: Phosphoribosylaminoimidazolecarboxamide formyltransferase | 10-Formyltetrahydrofolate + 5-Amino-1-(5-Phospho-D-ribosyl)imidazole-4-carboxamide <-> 5,6,7,8-Tetrahydrofolate + 5-Formamido-1-(5-phospho-D-ribosyl)imidazole-4-carboxamide | cytosol | 2.1.2.3 | ECW_m4366 | -
IMPC: IMP cyclohydrolase | H2O + IMP <-> 5-Formamido-1-(5-phospho-D-ribosyl)imidazole-4-carboxamide | cytosol | 2.1.2.3, 3.5.4.10 | ECW_m4366 | -
GART: GAR transformylase-T | ATP + Formate + N1-(5-Phospho-D-ribosyl)glycinamide -> ADP + Phosphate + H+ + N2-Formyl-N1-(5-phospho-D-ribosyl)glycinamide | cytosol | 2.1.2, 2.1.2.- | ECW_m2023 | -
DHORD5: Dihydroorotic acid (menaquinone-8) | Menaquinone 8 + (S)-Dihydroorotate -> Menaquinol 8 + Orotate | cytosol | - | ECW_m1055 | -
CTPS2: CTP synthase (glutamine) | H2O + L-Glutamine + UTP + ATP -> CTP + ADP + Phosphate + L-Glutamate + 2 H+ | cytosol | 6.3.4.2 | ECW_m2989 | -
OMPDC: Orotidine-5'-phosphate decarboxylase | H+ + Orotidine 5'-phosphate -> UMP + CO2 | cytosol | 4.1.1.23 | ECW_m1375 | -
PRASCSi: Phosphoribosylaminoimidazolesuccinocarboxamide synthase | L-Aspartate + ATP + 5-amino-1-(5-phospho-D-ribosyl)imidazole-4-carboxylate -> ADP + Phosphate + H+ + (S)-2-[5-Amino-1-(5-phospho-D-ribosyl)imidazole-4-carboxamido]succinate | cytosol | 6.3.2.6 | ECW_m2698 | -
ADSL2r: Adenylosuccinate lyase | (S)-2-[5-Amino-1-(5-phospho-D-ribosyl)imidazole-4-carboxamido]succinate <-> Fumarate + 5-Amino-1-(5-Phospho-D-ribosyl)imidazole-4-carboxamide | cytosol | 4.3.2.2 | ECW_m1239 | -
ADSL1r: Adenylsuccinate lyase | N6-(1,2-Dicarboxyethyl)-AMP <-> AMP + Fumarate | cytosol | 4.3.2.2 | ECW_m1239 | -
DHORDfum: Fumarate dependent DHORD | Fumarate + (S)-Dihydroorotate -> Succinate + Orotate | cytosol | 1.3.98.1 | - | -
ADSS: Adenylosuccinate synthase | L-Aspartate + GTP + IMP -> Phosphate + 2 H+ + N6-(1,2-Dicarboxyethyl)-AMP + GDP | cytosol | 6.3.4.4 | ECW_m4539 | -
IMPD: IMP dehydrogenase | H2O + NAD+ + IMP -> NADH + H+ + Xanthosine 5'-phosphate | cytosol | 1.1.1.205 | ECW_m2732 | -
GMPS2: GMP synthase | H2O + L-Glutamine + ATP + Xanthosine 5'-phosphate -> L-Glutamate + 2 H+ + Diphosphate + AMP + GMP | cytosol | 6.3.5.2 | ECW_m2731 | -
GMPR: GMP reductase | 2 H+ + NADPH + GMP -> NADP+ + Ammonium + IMP | cytosol | 1.7.1.7 | ECW_m0102 | -

Genes: ECW_m1239, ECW_m4539, ECW_m4366, ECW_m0593, ECW_m0594, ECW_m4606, ECW_m4607, ECW_m1055, ECW_m1169, ECW_m2989, ECW_m2723, ECW_m2023, ECW_m2501, ECW_m2732, ECW_m0102, ECW_m2731, ECW_m1375, ECW_m3918, ECW_m4365, ECW_m2722, ECW_m2698, ECW_m2785